Prevotella_sp._TF2-5_[PrespTF25_FD]-draft (thh32/MiMiC2): 2-amino-3-carboxymuconate semialdehyde degradation to 2-hydroxypentadienoate
Organism: Prevotella sp.
3 reactions and 1 gene.

- H2O + NAD + 2-Hydroxymuconic semialdehyde <=> 2 H+ + NADH + 2-Hydroxymuconate in the cytosol. 2-Hydroxymuconate semialdehyde:NAD+ 6-oxidoreductase (EC 1.2.1.32), encoded by scaffold00011_43554_44972.
- H2O + NAD + 2-Aminomuconate semialdehyde <=> 3 H+ + NADH + o-Aminomuconate in the cytosol. 2-Aminomuconate semialdehyde:NAD+ 6-oxidoreductase (EC 1.2.1.32), encoded by scaffold00011_43554_44972.
- H2O + NAD + 2-Hydroxy-5-methyl-cis,cis-muconic semialdehyde <=> 2 H+ + NADH + 2-Hydroxy-5-methyl-cis,cis-muconate in the cytosol. 2-hydroxy-5-methyl-cis,cis-muconic semialdehyde:NAD+ 6-oxidoreductase (EC 1.2.1.32), encoded by scaffold00011_43554_44972.